BC (cumbof/muODE): methylglyoxal degradation III
Organism: an organism or community that the file does not name
27 reactions and 3 genes.

- NAD + Glycerol ⇌ H+ + NADH + D-Glyceraldehyde in the cytosol. Glycerol:NAD+ oxidoreductase (EC 1.1.1.21), encoded by CP022412_2_1127 or CP022412_2_304. KEGG R01036; MetaNetX MNXR95709.
- NADP + Glycerol ⇌ H+ + NADPH + D-Glyceraldehyde in the cytosol. Glycerol:NADP+ oxidoreductase (EC 1.1.1.21), encoded by CP022412_2_1127 or CP022412_2_2830 or CP022412_2_304. KEGG R01041; MetaNetX MNXR95711.
- NADP + Xylitol ⇌ H+ + NADPH + Xylose in the cytosol. Xylitol:NADP+ oxidoreductase (EC 1.1.1.21), encoded by CP022412_2_2830 or CP022412_2_304. KEGG R01431; MetaNetX MNXR105261.
- NAD + L-Lyxitol ⇌ H+ + NADH + L-Arabinose in the cytosol. L-Arabitol:NAD+ 1-oxidoreductase (EC 1.1.1.21), encoded by CP022412_2_2830 or CP022412_2_304. KEGG R01758; MetaNetX MNXR107157.
- NADP + L-Lyxitol ⇌ H+ + NADPH + L-Arabinose in the cytosol. L-Arabitol:NADP+ 1-oxidoreductase (EC 1.1.1.21), encoded by CP022412_2_2830 or CP022412_2_304. KEGG R01759; MetaNetX MNXR107158.
- NADP + Sorbitol ⇌ H+ + NADPH + D-Glucose in the cytosol. D-Glucitol:NADP+ 1-oxidoreductase (EC 1.1.1.21), encoded by CP022412_2_2830 or CP022412_2_304.
- NADP + 1,2-Propanediol ⇌ H+ + NADPH + Lactaldehyde in the cytosol. Propane-1,2-diol:NAD+ 1-oxidoreductase (EC 1.1.1.21), encoded by CP022412_2_2830 or CP022412_2_304. KEGG R02259, R02577; MetaNetX MNXR107414.
- NAD + Lactaldehyde ⇌ H+ + NADH + 2-Oxopropanal in the cytosol. Lactaldehyde:NAD+ 1-oxidoreductase (EC 1.1.1.21), encoded by CP022412_2_2830 or CP022412_2_304. KEGG R02531, R10715; MetaNetX MNXR95715.
- NAD + D-Lactaldehyde ⇌ H+ + NADH + 2-Oxopropanal in the cytosol. (R)-Lactaldehyde:NAD+ oxidoreductase (EC 1.1.1.21), encoded by CP022412_2_2830 or CP022412_2_304. KEGG R02527; MetaNetX MNXR101008.
- H+ + NADPH + 2-Oxopropanal ⇌ NADP + Acetol in the cytosol. aldose reductase (methylglyoxal) (EC 1.1.1.21), encoded by CP022412_2_2830 or CP022412_2_304. KEGG R02528; MetaNetX MNXR95788.
- NAD + L-Lactaldehyde ⇌ H+ + NADH + 2-Oxopropanal in the cytosol. Lactaldehyde:NAD+ 1-oxidoreductase (EC 1.1.1.21), encoded by CP022412_2_2830 or CP022412_2_304.
- NAD + Alditol ⇌ H+ + NADH + Aldose in the cytosol. Alditol:NAD+ 1-oxidoreductase (EC 1.1.1.21), encoded by CP022412_2_2830 or CP022412_2_304. KEGG R02819; MetaNetX MNXR107749.
- NADP + Alditol ⇌ H+ + NADPH + Aldose in the cytosol. Alditol:NADP+ 1-oxidoreductase (EC 1.1.1.21), encoded by CP022412_2_2830 or CP022412_2_304. KEGG R02820; MetaNetX MNXR107750.
- H+ + NADH + Galactose ⇌ NAD + Dulcose in the cytosol. galactitol:NAD+ 1-oxidoreductase (EC 1.1.1.21), encoded by CP022412_2_2830 or CP022412_2_304. KEGG R01093; MetaNetX MNXR106821.
- H+ + NADPH + Galactose ⇌ NADP + Dulcose in the cytosol. galactitol:NADP+ 1-oxidoreductase (EC 1.1.1.21), encoded by CP022412_2_2830 or CP022412_2_304. KEGG R01095; MetaNetX MNXR100003.
- H+ + NADH + beta D-Galactose ⇌ NAD + Dulcose in the cytosol. galactitol:NAD+ 1-oxidoreductase (EC 1.1.1.21), encoded by CP022412_2_2830 or CP022412_2_304.
- H+ + NADH + alpha-D-Galactose ⇌ NAD + Dulcose in the cytosol. galactitol:NAD+ 1-oxidoreductase (EC 1.1.1.21), encoded by CP022412_2_2830 or CP022412_2_304.
- H+ + NADPH + beta D-Galactose ⇌ NADP + Dulcose in the cytosol. galactitol:NADP+ 1-oxidoreductase (EC 1.1.1.21), encoded by CP022412_2_2830 or CP022412_2_304.
- H+ + NADPH + alpha-D-Galactose ⇌ NADP + Dulcose in the cytosol. galactitol:NADP+ 1-oxidoreductase (EC 1.1.1.21), encoded by CP022412_2_2830 or CP022412_2_304.
- NADP + Xylitol ⇌ H+ + NADPH + alpha-D-Xylose in the cytosol. xylitol:NADP+ oxidoreductase (EC 1.1.1.21), encoded by CP022412_2_2830 or CP022412_2_304.
- NADP + Xylitol ⇌ H+ + NADPH + beta-D-Xylose in the cytosol. xylitol:NADP+ oxidoreductase (EC 1.1.1.21), encoded by CP022412_2_2830 or CP022412_2_304.
- NAD + L-Lyxitol ⇌ H+ + NADH + beta-L-Arabinose in the cytosol. L-Arabitol:NAD+ 1-oxidoreductase (EC 1.1.1.21), encoded by CP022412_2_2830 or CP022412_2_304.
- NADP + L-Lyxitol ⇌ H+ + NADPH + beta-L-Arabinose in the cytosol. L-Arabitol:NADP+ 1-oxidoreductase (EC 1.1.1.21), encoded by CP022412_2_2830 or CP022412_2_304.
- NAD + L-Lyxitol ⇌ H+ + NADH + alpha-L-Arabinose in the cytosol. L-Arabitol:NAD+ 1-oxidoreductase (EC 1.1.1.21), encoded by CP022412_2_2830 or CP022412_2_304.
- NADP + L-Lyxitol ⇌ H+ + NADPH + alpha-L-Arabinose in the cytosol. L-Arabitol:NADP+ 1-oxidoreductase (EC 1.1.1.21), encoded by CP022412_2_2830 or CP022412_2_304.
- NADP + (2S)-propane-1,2-diol ⇌ H+ + NADPH + L-Lactaldehyde in the cytosol. Propane-1,2-diol:NAD+ 1-oxidoreductase (EC 1.1.1.21), encoded by CP022412_2_2830 or CP022412_2_304.
- NADP + (R)-1,2-Propanediol ⇌ H+ + NADPH + D-Lactaldehyde in the cytosol. Propane-1,2-diol:NAD+ 1-oxidoreductase (EC 1.1.1.21), encoded by CP022412_2_2830 or CP022412_2_304.